One subsystem of AGORA2 Escherichia coli O157 H str H 2687, a genome-scale metabolic model of Escherichia coli O157 H str H 2687, version 2.01: 1131 reactions (part 5 of 5).

916. SKF 104557 Carbamyl Glucuronide diffusion extracellular to periplasm
   SKF 104557 Carbamyl Glucuronide [extracellular space] ⇌ SKF 104557 Carbamyl Glucuronide [periplasm]

917. Glucuronate transport in via proton symport SKF 104557 Carbamyl Glucuronide, periplasmatic
   H+ [periplasm] + SKF 104557 Carbamyl Glucuronide [periplasm] → H+ [cytosol] + SKF 104557 Carbamyl Glucuronide [cytosol]

918. beta-glucuronidase reaction product export SKF 104557  (N-Despropyl Ropinirole), periplasmatic
   SKF 104557 (N-Despropyl Ropinirole) [cytosol] → SKF 104557 (N-Despropyl Ropinirole) [periplasm]

919. SKF 104557  (N-Despropyl Ropinirole) diffusion extracellular to periplasm
   SKF 104557 (N-Despropyl Ropinirole) [extracellular space] ⇌ SKF 104557 (N-Despropyl Ropinirole) [periplasm]

920. SKF 96990 Glucuronide diffusion extracellular to periplasm
   SKF 96990 Glucuronide [extracellular space] ⇌ SKF 96990 Glucuronide [periplasm]

921. Glucuronate transport in via proton symport SKF 96990 Glucuronide, periplasmatic
   H+ [periplasm] + SKF 96990 Glucuronide [periplasm] → H+ [cytosol] + SKF 96990 Glucuronide [cytosol]

922. beta-glucuronidase reaction product export SKF 96990, periplasmatic
   SKF 96990 [cytosol] → SKF 96990 [periplasm]

923. SKF 96990 diffusion extracellular to periplasm
   SKF 96990 [extracellular space] ⇌ SKF 96990 [periplasm]

924. SKF 89124 Glucuronide diffusion extracellular to periplasm
   SKF 89124 Glucuronide [extracellular space] ⇌ SKF 89124 Glucuronide [periplasm]

925. Glucuronate transport in via proton symport SKF 89124 Glucuronide, periplasmatic
   H+ [periplasm] + SKF 89124 Glucuronide [periplasm] → H+ [cytosol] + SKF 89124 Glucuronide [cytosol]

926. beta-glucuronidase reaction product export Hydroxy Ropinirole, periplasmatic
   Hydroxy Ropinirole [cytosol] → Hydroxy Ropinirole [periplasm]

927. Hydroxy Ropinirole diffusion extracellular to periplasm
   Hydroxy Ropinirole [extracellular space] ⇌ Hydroxy Ropinirole [periplasm]

928. rosuvastatin-glucuronide diffusion extracellular to periplasm
   rosuvastatin-glucuronide [extracellular space] ⇌ rosuvastatin-glucuronide [periplasm]

929. Glucuronate transport in via proton symport rosuvastatin-glucuronide, periplasmatic
   H+ [periplasm] + rosuvastatin-glucuronide [periplasm] → H+ [cytosol] + rosuvastatin-glucuronide [cytosol]

930. beta-glucuronidase reaction product export rosuvastatin, periplasmatic
   rosuvastatin [cytosol] → rosuvastatin [periplasm]

931. rosuvastatin diffusion extracellular to periplasm
   rosuvastatin [extracellular space] ⇌ rosuvastatin [periplasm]

932. R-6-Hydroxywarfarin Glucuronate diffusion extracellular to periplasm
   R-6-Hydroxywarfarin Glucuronate [extracellular space] ⇌ R-6-Hydroxywarfarin Glucuronate [periplasm]

933. Glucuronate transport in via proton symport R-6-Hydroxywarfarin Glucuronate, periplasmatic
   R-6-Hydroxywarfarin Glucuronate [periplasm] + H+ [periplasm] → R-6-Hydroxywarfarin Glucuronate [cytosol] + H+ [cytosol]

934. beta-glucuronidase reaction product export R-6-Hydroxywarfarin, periplasmatic
   R-6-Hydroxywarfarin [cytosol] → R-6-Hydroxywarfarin [periplasm]

935. R-6-Hydroxywarfarin diffusion extracellular to periplasm
   R-6-Hydroxywarfarin [extracellular space] ⇌ R-6-Hydroxywarfarin [periplasm]

936. R-7-Hydroxy Warfarin Glucuronate diffusion extracellular to periplasm
   R-7-Hydroxy Warfarin Glucuronate [extracellular space] ⇌ R-7-Hydroxy Warfarin Glucuronate [periplasm]

937. Glucuronate transport in via proton symport R-7-Hydroxy Warfarin Glucuronate, periplasmatic
   R-7-Hydroxy Warfarin Glucuronate [periplasm] + H+ [periplasm] → R-7-Hydroxy Warfarin Glucuronate [cytosol] + H+ [cytosol]

938. beta-glucuronidase reaction product export R-7-Hydroxywarfarin, periplasmatic
   R-7-Hydroxywarfarin [cytosol] → R-7-Hydroxywarfarin [periplasm]

939. R-7-Hydroxywarfarin diffusion extracellular to periplasm
   R-7-Hydroxywarfarin [extracellular space] ⇌ R-7-Hydroxywarfarin [periplasm]

940. R-8-Hydroxywarfarin Glucuronate diffusion extracellular to periplasm
   R-8-Hydroxywarfarin Glucuronate [extracellular space] ⇌ R-8-Hydroxywarfarin Glucuronate [periplasm]

941. Glucuronate transport in via proton symport R-8-Hydroxywarfarin Glucuronate, periplasmatic
   R-8-Hydroxywarfarin Glucuronate [periplasm] + H+ [periplasm] → R-8-Hydroxywarfarin Glucuronate [cytosol] + H+ [cytosol]

942. beta-glucuronidase reaction product export R-8-Hydroxywarfarin, periplasmatic
   R-8-Hydroxywarfarin [cytosol] → R-8-Hydroxywarfarin [periplasm]

943. R-8-Hydroxywarfarin diffusion extracellular to periplasm
   R-8-Hydroxywarfarin [extracellular space] ⇌ R-8-Hydroxywarfarin [periplasm]

944. Salicin diffusion extracellular to periplasm
   Salicin [extracellular space] ⇌ Salicin [periplasm]

945. salicin transport via PEP:Pyr PTS, periplasmatic
   Phosphoenolpyruvate [cytosol] + Salicin [periplasm] → Pyruvate [cytosol] + Salicin 6-phosphate [cytosol]

946. D-glucitol diffusion extracellular to periplasm
   D-glucitol [extracellular space] ⇌ D-glucitol [periplasm]

947. D sorbitol transport via PEPPyr PTS, periplasmatic
   Phosphoenolpyruvate [cytosol] + D-glucitol [periplasm] → Pyruvate [cytosol] + D-Sorbitol 6-phosphate [cytosol]

948. beta-glucuronidase reaction product export Sb-611855 (Intermediate Of M3), periplasmatic
   Sb-611855 (Intermediate Of M3) [cytosol] → Sb-611855 (Intermediate Of M3) [periplasm]

949. Sb-611855 (Intermediate Of M3) diffusion extracellular to periplasm
   Sb-611855 (Intermediate Of M3) [extracellular space] ⇌ Sb-611855 (Intermediate Of M3) [periplasm]

950. beta-glucuronidase reaction product export Sb_Y (Intermediate Of M4), periplasmatic
   Sb_Y (Intermediate Of M4) [cytosol] → Sb_Y (Intermediate Of M4) [periplasm]

951. Sb_Y (Intermediate Of M4) diffusion extracellular to periplasm
   Sb_Y (Intermediate Of M4) [extracellular space] ⇌ Sb_Y (Intermediate Of M4) [periplasm]

952. SCH 488128 diffusion extracellular to periplasm
   SCH 488128 [extracellular space] ⇌ SCH 488128 [periplasm]

953. Glucuronate transport in via proton symport SCH 488128, periplasmatic
   H+ [periplasm] + SCH 488128 [periplasm] → H+ [cytosol] + SCH 488128 [cytosol]

954. SCH 57871 Glucuronide diffusion extracellular to periplasm
   SCH 57871 Glucuronide [extracellular space] ⇌ SCH 57871 Glucuronide [periplasm]

955. Glucuronate transport in via proton symport SCH 57871 Glucuronide, periplasmatic
   H+ [periplasm] + SCH 57871 Glucuronide [periplasm] → H+ [cytosol] + SCH 57871 Glucuronide [cytosol]

956. beta-glucuronidase reaction product export SCH 57871, periplasmatic
   SCH 57871 [cytosol] → SCH 57871 [periplasm]

957. SCH 57871 diffusion extracellular to periplasm
   SCH 57871 [extracellular space] ⇌ SCH 57871 [periplasm]

958. selenite diffusion extracellular to periplasm
   selenite [extracellular space] ⇌ selenite [periplasm]

959. selenate diffusion extracellular to periplasm
   selenate [extracellular space] ⇌ selenate [periplasm]

960. D-serine diffusion extracellular to periplasm
   D-serine [extracellular space] ⇌ D-serine [periplasm]

961. d_Serine transport via proton symport, periplasmatic
   H+ [periplasm] + D-serine [periplasm] ⇌ H+ [cytosol] + D-serine [cytosol]

962. L-serine diffusion extracellular to periplasm
   L-serine [extracellular space] ⇌ L-serine [periplasm]

963. Major Facilitator (Mfs) Tcdb:2.A.18.8.1, periplasmatic
   H+ [periplasm] + L-serine [periplasm] → H+ [cytosol] + L-serine [cytosol]

964. Major Facilitator (Mfs) Tcdb:2.A.1.44.1, periplasmatic
   L-serine [periplasm] ⇌ L-serine [cytosol]

965. Nw 1689 Acyl Glucuronide diffusion extracellular to periplasm
   Nw 1689 Acyl Glucuronide [extracellular space] ⇌ Nw 1689 Acyl Glucuronide [periplasm]

966. Glucuronate transport in via proton symport Nw 1689 Acyl Glucuronide, periplasmatic
   H+ [periplasm] + Nw 1689 Acyl Glucuronide [periplasm] → H+ [cytosol] + Nw 1689 Acyl Glucuronide [cytosol]

967. beta-glucuronidase reaction product export Nw 1689 (N-Dealkylated Safinamide), periplasmatic
   Nw 1689 (N-Dealkylated Safinamide) [cytosol] → Nw 1689 (N-Dealkylated Safinamide) [periplasm]

968. Nw 1689 (N-Dealkylated Safinamide) diffusion extracellular to periplasm
   Nw 1689 (N-Dealkylated Safinamide) [extracellular space] ⇌ Nw 1689 (N-Dealkylated Safinamide) [periplasm]

969. Sulfathiazole Glucuronide diffusion extracellular to periplasm
   Sulfathiazole Glucuronide [extracellular space] ⇌ Sulfathiazole Glucuronide [periplasm]

970. Glucuronate transport in via proton symport Sulfathiazole Glucuronide, periplasmatic
   H+ [periplasm] + Sulfathiazole Glucuronide [periplasm] → H+ [cytosol] + Sulfathiazole Glucuronide [cytosol]

971. beta-glucuronidase reaction product export Sulfathiazole, periplasmatic
   Sulfathiazole [cytosol] → Sulfathiazole [periplasm]

972. Sulfathiazole diffusion extracellular to periplasm
   Sulfathiazole [extracellular space] ⇌ Sulfathiazole [periplasm]

973. Siroheme diffusion extracellular to periplasm
   Siroheme [extracellular space] ⇌ Siroheme [periplasm]

974. Siroheme transport via ABC system, periplasmatic
   ATP [cytosol] + H2O [cytosol] + Siroheme [periplasm] → ADP [cytosol] + H+ [cytosol] + phosphate [cytosol] + Siroheme [cytosol]

975. simvastatin-acyl-glucuronide diffusion extracellular to periplasm
   simvastatin-acyl-glucuronide [extracellular space] ⇌ simvastatin-acyl-glucuronide [periplasm]

976. Glucuronate transport in via proton symport simvastatin-acyl-glucuronide, periplasmatic
   H+ [periplasm] + simvastatin-acyl-glucuronide [periplasm] → H+ [cytosol] + simvastatin-acyl-glucuronide [cytosol]

977. 2-Sulfamoylacetylphenol Glucuronide diffusion extracellular to periplasm
   2-Sulfamoylacetylphenol Glucuronide [extracellular space] ⇌ 2-Sulfamoylacetylphenol Glucuronide [periplasm]

978. Glucuronate transport in via proton symport 2-Sulfamoylacetylphenol Glucuronide, periplasmatic
   H+ [periplasm] + 2-Sulfamoylacetylphenol Glucuronide [periplasm] → H+ [cytosol] + 2-Sulfamoylacetylphenol Glucuronide [cytosol]

979. beta-glucuronidase reaction product export 2-Sulfamoylacetylphenol, periplasmatic
   2-Sulfamoylacetylphenol [cytosol] → 2-Sulfamoylacetylphenol [periplasm]

980. 2-Sulfamoylacetylphenol diffusion extracellular to periplasm
   2-Sulfamoylacetylphenol [extracellular space] ⇌ 2-Sulfamoylacetylphenol [periplasm]

981. beta-glucuronidase reaction product export simvastatin dihydroxy acid form, periplasmatic
   simvastatin dihydroxy acid form [cytosol] → simvastatin dihydroxy acid form [periplasm]

982. simvastatin dihydroxy acid form diffusion extracellular to periplasm
   simvastatin dihydroxy acid form [extracellular space] ⇌ simvastatin dihydroxy acid form [periplasm]

983. SN38 glucuronide diffusion extracellular to periplasm
   SN38 glucuronide [extracellular space] ⇌ SN38 glucuronide [periplasm]

984. Glucuronate transport in via proton symport SN38 glucuronide, periplasmatic
   H+ [periplasm] + SN38 glucuronide [periplasm] → H+ [cytosol] + SN38 glucuronide [cytosol]

985. beta-glucuronidase reaction product export SN-38 (active metabolite of irinotecan), periplasmatic
   SN-38 [cytosol] → SN-38 [periplasm]

986. SN-38 diffusion extracellular to periplasm
   SN-38 [extracellular space] ⇌ SN-38 [periplasm]

987. sulfate diffusion extracellular to periplasm
   sulfate [extracellular space] ⇌ sulfate [periplasm]

988. sulfate transport in via proton symport, periplasmatic
   H+ [periplasm] + sulfate [periplasm] ⇌ H+ [cytosol] + sulfate [cytosol]

989. sulfate transport via ABC system, periplasmatic, EC 3.6.3.25
   ATP [cytosol] + H2O [cytosol] + sulfate [periplasm] → ADP [cytosol] + H+ [cytosol] + phosphate [cytosol] + sulfate [cytosol]

990. Spermidine diffusion extracellular to periplasm
   Spermidine [extracellular space] ⇌ Spermidine [periplasm]

991. spermidine transport via ABC system, periplasmatic, EC 3.6.3.31
   ATP [cytosol] + H2O [cytosol] + Spermidine [periplasm] → ADP [cytosol] + H+ [cytosol] + phosphate [cytosol] + Spermidine [cytosol]

992. Sulfinpyrazone Glucuronide diffusion extracellular to periplasm
   Sulfinpyrazone Glucuronide [extracellular space] ⇌ Sulfinpyrazone Glucuronide [periplasm]

993. Glucuronate transport in via proton symport Sulfinpyrazone Glucuronide, periplasmatic
   H+ [periplasm] + Sulfinpyrazone Glucuronide [periplasm] → H+ [cytosol] + Sulfinpyrazone Glucuronide [cytosol]

994. Sulfinpyrazone Sulfone Glucuronide diffusion extracellular to periplasm
   Sulfinpyrazone Sulfone Glucuronide [extracellular space] ⇌ Sulfinpyrazone Sulfone Glucuronide [periplasm]

995. Glucuronate transport in via proton symport Sulfinpyrazone Sulfone Glucuronide, periplasmatic
   H+ [periplasm] + Sulfinpyrazone Sulfone Glucuronide [periplasm] → H+ [cytosol] + Sulfinpyrazone Sulfone Glucuronide [cytosol]

996. beta-glucuronidase reaction product export Sulfinpyrazone Sulfone, periplasmatic
   Sulfinpyrazone Sulfone [cytosol] → Sulfinpyrazone Sulfone [periplasm]

997. Sulfinpyrazone Sulfone diffusion extracellular to periplasm
   Sulfinpyrazone Sulfone [extracellular space] ⇌ Sulfinpyrazone Sulfone [periplasm]

998. beta-glucuronidase reaction product export Sulfinpyrazone, periplasmatic
   Sulfinpyrazone [cytosol] → Sulfinpyrazone [periplasm]

999. Sulfinpyrazone diffusion extracellular to periplasm
   Sulfinpyrazone [extracellular space] ⇌ Sulfinpyrazone [periplasm]

1000. Sitagliptin M3 (Ether Glucuronide Conjugate Of A Hydroxylated Derivative) diffusion extracellular to periplasm
   Sitagliptin M3 (Ether Glucuronide Conjugate Of A Hydroxylated Derivative) [extracellular space] ⇌ Sitagliptin M3 (Ether Glucuronide Conjugate Of A Hydroxylated Derivative) [periplasm]

1001. Glucuronate transport in via proton symport Sitagliptin M3 (Ether Glucuronide Conjugate Of A Hydroxylated Derivative), periplasm... <Preview truncated at 128 characters>
   H+ [periplasm] + Sitagliptin M3 (Ether Glucuronide Conjugate Of A Hydroxylated Derivative) [periplasm] → H+ [cytosol] + Sitagliptin M3 (Ether Glucuronide Conjugate Of A Hydroxylated Derivative) [cytosol]

1002. Sitagliptin M4 (N-Carbomyl Glucuronide Conjugate) diffusion extracellular to periplasm
   Sitagliptin M4 (N-Carbomyl Glucuronide Conjugate) [extracellular space] ⇌ Sitagliptin M4 (N-Carbomyl Glucuronide Conjugate) [periplasm]

1003. Glucuronate transport in via proton symport Sitagliptin M4 (N-Carbomyl Glucuronide Conjugate), periplasmatic
   H+ [periplasm] + Sitagliptin M4 (N-Carbomyl Glucuronide Conjugate) [periplasm] → H+ [cytosol] + Sitagliptin M4 (N-Carbomyl Glucuronide Conjugate) [cytosol]

1004. beta-glucuronidase reaction product export Sitagliptin, periplasmatic
   Sitagliptin [cytosol] → Sitagliptin [periplasm]

1005. Sitagliptin diffusion extracellular to periplasm
   Sitagliptin [extracellular space] ⇌ Sitagliptin [periplasm]

1006. Sucrose diffusion extracellular to periplasm
   Sucrose [extracellular space] ⇌ Sucrose [periplasm]

1007. sucrose transport via PEP:Pyr PTS, periplasmatic
   Phosphoenolpyruvate [cytosol] + Sucrose [periplasm] → Pyruvate [cytosol] + Sucrose 6-phosphate [cytosol]

1008. sulfoacetate diffusion extracellular to periplasm
   sulfoacetate [extracellular space] ⇌ sulfoacetate [periplasm]

1009. sulfoacetate transport via ABC system, periplasmatic
   ATP [cytosol] + H2O [cytosol] + sulfoacetate [periplasm] → ADP [cytosol] + H+ [cytosol] + phosphate [cytosol] + sulfoacetate [cytosol]

1010. S-4-Hydroxywarfarin Glucuronate diffusion extracellular to periplasm
   S-4-Hydroxywarfarin Glucuronate [extracellular space] ⇌ S-4-Hydroxywarfarin Glucuronate [periplasm]

1011. Glucuronate transport in via proton symport S-4-Hydroxywarfarin Glucuronate, periplasmatic
   S-4-Hydroxywarfarin Glucuronate [periplasm] + H+ [periplasm] → S-4-Hydroxywarfarin Glucuronate [cytosol] + H+ [cytosol]

1012. beta-glucuronidase reaction product export S-4-Hydroxywarfarin, periplasmatic
   S-4-Hydroxywarfarin [cytosol] → S-4-Hydroxywarfarin [periplasm]

1013. S-4-Hydroxywarfarin diffusion extracellular to periplasm
   S-4-Hydroxywarfarin [extracellular space] ⇌ S-4-Hydroxywarfarin [periplasm]

1014. S-6-Hydroxywarfarin Glucuronate diffusion extracellular to periplasm
   S-6-Hydroxywarfarin Glucuronate [extracellular space] ⇌ S-6-Hydroxywarfarin Glucuronate [periplasm]

1015. Glucuronate transport in via proton symport S-6-Hydroxywarfarin Glucuronate, periplasmatic
   S-6-Hydroxywarfarin Glucuronate [periplasm] + H+ [periplasm] → S-6-Hydroxywarfarin Glucuronate [cytosol] + H+ [cytosol]

1016. beta-glucuronidase reaction product export S-6-Hydroxywarfarin, periplasmatic
   S-6-Hydroxywarfarin [cytosol] → S-6-Hydroxywarfarin [periplasm]

1017. S-6-Hydroxywarfarin diffusion extracellular to periplasm
   S-6-Hydroxywarfarin [extracellular space] ⇌ S-6-Hydroxywarfarin [periplasm]

1018. D-Tagaturonate diffusion extracellular to periplasm
   D-Tagaturonate [extracellular space] ⇌ D-Tagaturonate [periplasm]

1019. D-Tagaturonate transport via ABC system, periplasmatic
   ATP [cytosol] + H2O [cytosol] + D-Tagaturonate [periplasm] → ADP [cytosol] + H+ [cytosol] + phosphate [cytosol] + D-Tagaturonate [cytosol]

1020. N-(2-Methyl-3-Chlorophenyl)-Anthranilic Acid diffusion extracellular to periplasm
   N-(2-Methyl-3-Chlorophenyl)-Anthranilic Acid [extracellular space] ⇌ N-(2-Methyl-3-Chlorophenyl)-Anthranilic Acid [periplasm]

1021. Glucuronate transport in via proton symport N-(2-Methyl-3-Chlorophenyl)-Anthranilic Acid, periplasmatic
   H+ [periplasm] + N-(2-Methyl-3-Chlorophenyl)-Anthranilic Acid [periplasm] → H+ [cytosol] + N-(2-Methyl-3-Chlorophenyl)-Anthranilic Acid [cytosol]

1022. Taurine diffusion extracellular to periplasm
   Taurine [extracellular space] ⇌ Taurine [periplasm]

1023. taurine transport via ABC system, periplasmatic, EC 3.6.3.36
   ATP [cytosol] + H2O [cytosol] + Taurine [periplasm] → ADP [cytosol] + H+ [cytosol] + phosphate [cytosol] + Taurine [cytosol]

1024. Troglitazone Glucuronide diffusion extracellular to periplasm
   Troglitazone Glucuronide [extracellular space] ⇌ Troglitazone Glucuronide [periplasm]

1025. Glucuronate transport in via proton symport Troglitazone Glucuronide, periplasmatic
   H+ [periplasm] + Troglitazone Glucuronide [periplasm] → H+ [cytosol] + Troglitazone Glucuronide [cytosol]

1026. beta-glucuronidase reaction product export Troglitazone, periplasmatic
   Troglitazone [cytosol] → Troglitazone [periplasm]

1027. Troglitazone diffusion extracellular to periplasm
   Troglitazone [extracellular space] ⇌ Troglitazone [periplasm]

1028. Tetrahydrofolate secretion, periplasmatic
   5,6,7,8-Tetrahydrofolate [cytosol] → 5,6,7,8-Tetrahydrofolate [periplasm]

1029. 5,6,7,8-Tetrahydrofolate diffusion extracellular to periplasm
   5,6,7,8-Tetrahydrofolate [extracellular space] ⇌ 5,6,7,8-Tetrahydrofolate [periplasm]

1030. Thiamin diffusion extracellular to periplasm
   Thiamin [extracellular space] ⇌ Thiamin [periplasm]

1031. thiamine transport via ABC system, periplasmatic
   ATP [cytosol] + H2O [cytosol] + Thiamin [periplasm] → ADP [cytosol] + H+ [cytosol] + phosphate [cytosol] + Thiamin [cytosol]

1032. Thiamine export via diffusion, periplasmatic
   Thiamin [cytosol] → Thiamin [periplasm]

1033. L-threonine diffusion extracellular to periplasm
   L-threonine [extracellular space] ⇌ L-threonine [periplasm]

1034. L-threonine reversible transport via proton symport, periplasmatic
   H+ [periplasm] + L-threonine [periplasm] ⇌ H+ [cytosol] + L-threonine [cytosol]

1035. beta-glucuronidase reaction product export thiomethyl-sulphoxide-conjugate-acetaminophen, periplasmatic
   thiomethyl-sulphoxide-conjugate-acetaminophen [cytosol] → thiomethyl-sulphoxide-conjugate-acetaminophen [periplasm]

1036. thiomethyl-sulphoxide-conjugate-acetaminophen diffusion extracellular to periplasm
   thiomethyl-sulphoxide-conjugate-acetaminophen [extracellular space] ⇌ thiomethyl-sulphoxide-conjugate-acetaminophen [periplasm]

1037. Thymidine diffusion extracellular to periplasm
   Thymidine [extracellular space] ⇌ Thymidine [periplasm]

1038. Thymidine Transport in via Proton Symport Reversible, periplasmatic
   H+ [periplasm] + Thymidine [periplasm] ⇌ H+ [cytosol] + Thymidine [cytosol]

1039. Thymidine Transport in via Sodium Symport, periplasmatic
   Sodium [periplasm] + Thymidine [periplasm] → Sodium [cytosol] + Thymidine [cytosol]

1040. beta-glucuronidase reaction product export Tolfenamic Acid 1A, periplasmatic
   Tolfenamic Acid 1A [cytosol] → Tolfenamic Acid 1A [periplasm]

1041. Tolfenamic Acid 1A diffusion extracellular to periplasm
   Tolfenamic Acid 1A [extracellular space] ⇌ Tolfenamic Acid 1A [periplasm]

1042. beta-glucuronidase reaction product export Tolfenamic Acid 1B, periplasmatic
   Tolfenamic Acid 1B [cytosol] → Tolfenamic Acid 1B [periplasm]

1043. Tolfenamic Acid 1B diffusion extracellular to periplasm
   Tolfenamic Acid 1B [extracellular space] ⇌ Tolfenamic Acid 1B [periplasm]

1044. beta-glucuronidase reaction product export Tolfenamic Acid 1X, periplasmatic
   Tolfenamic Acid 1X [cytosol] → Tolfenamic Acid 1X [periplasm]

1045. Tolfenamic Acid 1X diffusion extracellular to periplasm
   Tolfenamic Acid 1X [extracellular space] ⇌ Tolfenamic Acid 1X [periplasm]

1046. beta-glucuronidase reaction product export Tolfenamic Acid 2A, periplasmatic
   Tolfenamic Acid 2A [cytosol] → Tolfenamic Acid 2A [periplasm]

1047. Tolfenamic Acid 2A diffusion extracellular to periplasm
   Tolfenamic Acid 2A [extracellular space] ⇌ Tolfenamic Acid 2A [periplasm]

1048. beta-glucuronidase reaction product export Tolfenamic Acid 2, periplasmatic
   Tolfenamic Acid 2 [cytosol] → Tolfenamic Acid 2 [periplasm]

1049. Tolfenamic Acid 2 diffusion extracellular to periplasm
   Tolfenamic Acid 2 [extracellular space] ⇌ Tolfenamic Acid 2 [periplasm]

1050. beta-glucuronidase reaction product export Tolfenamic Acid 3, periplasmatic
   Tolfenamic Acid 3 [cytosol] → Tolfenamic Acid 3 [periplasm]

1051. Tolfenamic Acid 3 diffusion extracellular to periplasm
   Tolfenamic Acid 3 [extracellular space] ⇌ Tolfenamic Acid 3 [periplasm]

1052. beta-glucuronidase reaction product export Tolfenamic Acid 4, periplasmatic
   Tolfenamic Acid 4 [cytosol] → Tolfenamic Acid 4 [periplasm]

1053. Tolfenamic Acid 4 diffusion extracellular to periplasm
   Tolfenamic Acid 4 [extracellular space] ⇌ Tolfenamic Acid 4 [periplasm]

1054. N-(2-Hydroxymethyl-3-Chlorophenyl)-Anthranilic Acid  diffusion extracellular to periplasm
   N-(2-Hydroxymethyl-3-Chlorophenyl)-Anthranilic Acid [extracellular space] ⇌ N-(2-Hydroxymethyl-3-Chlorophenyl)-Anthranilic Acid [periplasm]

1055. Glucuronate transport in via proton symport N-(2-Hydroxymethyl-3-Chlorophenyl)-Anthranilic Acid, periplasmatic
   H+ [periplasm] + N-(2-Hydroxymethyl-3-Chlorophenyl)-Anthranilic Acid [periplasm] → H+ [cytosol] + N-(2-Hydroxymethyl-3-Chlorophenyl)-Anthranilic Acid [cytosol]

1056. N-(2-Hydroxymethyl-3-Chloro-4-Hydroxyphenyl)-Anthranilic Acid  diffusion extracellular to periplasm
   N-(2-Hydroxymethyl-3-Chloro-4-Hydroxyphenyl)-Anthranilic Acid [extracellular space] ⇌ N-(2-Hydroxymethyl-3-Chloro-4-Hydroxyphenyl)-Anthranilic Acid [periplasm]

1057. Glucuronate transport in via proton symport N-(2-Hydroxymethyl-3-Chloro-4-Hydroxyphenyl)-Anthranilic Acid, periplasmatic
   H+ [periplasm] + N-(2-Hydroxymethyl-3-Chloro-4-Hydroxyphenyl)-Anthranilic Acid [periplasm] → H+ [cytosol] + N-(2-Hydroxymethyl-3-Chloro-4-Hydroxyphenyl)-Anthranilic Acid [cytosol]

1058. N-(2-Formyl-3-Chlorophenyl) Anthranilic Acid  diffusion extracellular to periplasm
   N-(2-Formyl-3-Chlorophenyl) Anthranilic Acid [extracellular space] ⇌ N-(2-Formyl-3-Chlorophenyl) Anthranilic Acid [periplasm]

1059. Glucuronate transport in via proton symport N-(2-Formyl-3-Chlorophenyl) Anthranilic Acid, periplasmatic
   H+ [periplasm] + N-(2-Formyl-3-Chlorophenyl) Anthranilic Acid [periplasm] → H+ [cytosol] + N-(2-Formyl-3-Chlorophenyl) Anthranilic Acid [cytosol]

1060. Tolfenamic Acid M4A diffusion extracellular to periplasm
   Tolfenamic Acid M4A [extracellular space] ⇌ Tolfenamic Acid M4A [periplasm]

1061. Glucuronate transport in via proton symport Tolfenamic Acid M4A, periplasmatic
   H+ [periplasm] + Tolfenamic Acid M4A [periplasm] → H+ [cytosol] + Tolfenamic Acid M4A [cytosol]

1062. N-(2-Methyl-3- Chloro-4-Hydroxyphenyl)-Anthranilic Acid  diffusion extracellular to periplasm
   N-(2-Methyl-3- Chloro-4-Hydroxyphenyl)-Anthranilic Acid [extracellular space] ⇌ N-(2-Methyl-3- Chloro-4-Hydroxyphenyl)-Anthranilic Acid [periplasm]

1063. Glucuronate transport in via proton symport N-(2-Methyl-3- Chloro-4-Hydroxyphenyl)-Anthranilic Acid, periplasmatic
   H+ [periplasm] + N-(2-Methyl-3- Chloro-4-Hydroxyphenyl)-Anthranilic Acid [periplasm] → H+ [cytosol] + N-(2-Methyl-3- Chloro-4-Hydroxyphenyl)-Anthranilic Acid [cytosol]

1064. Tolfenamic Acid M5A diffusion extracellular to periplasm
   Tolfenamic Acid M5A [extracellular space] ⇌ Tolfenamic Acid M5A [periplasm]

1065. Glucuronate transport in via proton symport Tolfenamic Acid M5A, periplasmatic
   H+ [periplasm] + Tolfenamic Acid M5A [periplasm] → H+ [cytosol] + Tolfenamic Acid M5A [cytosol]

1066. Tolfenamic Acid M5B diffusion extracellular to periplasm
   Tolfenamic Acid M5B [extracellular space] ⇌ Tolfenamic Acid M5B [periplasm]

1067. Glucuronate transport in via proton symport Tolfenamic Acid M5B, periplasmatic
   H+ [periplasm] + Tolfenamic Acid M5B [periplasm] → H+ [cytosol] + Tolfenamic Acid M5B [cytosol]

1068. N-(2-Methyl-3-Chloro-5-Hydroxyphenyl)-Anthranilic Acid  diffusion extracellular to periplasm
   N-(2-Methyl-3-Chloro-5-Hydroxyphenyl)-Anthranilic Acid [extracellular space] ⇌ N-(2-Methyl-3-Chloro-5-Hydroxyphenyl)-Anthranilic Acid [periplasm]

1069. Glucuronate transport in via proton symport N-(2-Methyl-3-Chloro-5-Hydroxyphenyl)-Anthranilic Acid, periplasmatic
   H+ [periplasm] + N-(2-Methyl-3-Chloro-5-Hydroxyphenyl)-Anthranilic Acid [periplasm] → H+ [cytosol] + N-(2-Methyl-3-Chloro-5-Hydroxyphenyl)-Anthranilic Acid [cytosol]

1070. beta-glucuronidase reaction product export N-(2-Methyl-3-Chloro-5-Hydroxyphenyl)-Anthranilic Acid, periplasmatic
   N-(2-Methyl-3-Chloro-5-Hydroxyphenyl)-Anthranilic Acid [cytosol] → N-(2-Methyl-3-Chloro-5-Hydroxyphenyl)-Anthranilic Acid [periplasm]

1071. N-(2-Carboxy-3-Chlorophenyl)-Anthranilic Acid  diffusion extracellular to periplasm
   N-(2-Carboxy-3-Chlorophenyl)-Anthranilic Acid [extracellular space] ⇌ N-(2-Carboxy-3-Chlorophenyl)-Anthranilic Acid [periplasm]

1072. Glucuronate transport in via proton symport N-(2-Carboxy-3-Chlorophenyl)-Anthranilic Acid, periplasmatic
   H+ [periplasm] + N-(2-Carboxy-3-Chlorophenyl)-Anthranilic Acid [periplasm] → H+ [cytosol] + N-(2-Carboxy-3-Chlorophenyl)-Anthranilic Acid [cytosol]

1073. N-(2-Methyl-3-Chloro-4-Metoxyphenyl)-Anthranilic Acid  diffusion extracellular to periplasm
   N-(2-Methyl-3-Chloro-4-Metoxyphenyl)-Anthranilic Acid [extracellular space] ⇌ N-(2-Methyl-3-Chloro-4-Metoxyphenyl)-Anthranilic Acid [periplasm]

1074. Glucuronate transport in via proton symport N-(2-Methyl-3-Chloro-4-Metoxyphenyl)-Anthranilic Acid, periplasmatic
   H+ [periplasm] + N-(2-Methyl-3-Chloro-4-Metoxyphenyl)-Anthranilic Acid [periplasm] → H+ [cytosol] + N-(2-Methyl-3-Chloro-4-Metoxyphenyl)-Anthranilic Acid [cytosol]

1075. beta-glucuronidase reaction product export Tolfenamic Acid, periplasmatic
   Tolfenamic Acid [cytosol] → Tolfenamic Acid [periplasm]

1076. Tolfenamic Acid diffusion extracellular to periplasm
   Tolfenamic Acid [extracellular space] ⇌ Tolfenamic Acid [periplasm]

1077. Telmisartan Glucuronide diffusion extracellular to periplasm
   Telmisartan Glucuronide [extracellular space] ⇌ Telmisartan Glucuronide [periplasm]

1078. Glucuronate transport in via proton symport Telmisartan Glucuronide, periplasmatic
   H+ [periplasm] + Telmisartan Glucuronide [periplasm] → H+ [cytosol] + Telmisartan Glucuronide [cytosol]

1079. beta-glucuronidase reaction product export Telmisartan, periplasmatic
   Telmisartan [cytosol] → Telmisartan [periplasm]

1080. Telmisartan diffusion extracellular to periplasm
   Telmisartan [extracellular space] ⇌ Telmisartan [periplasm]

1081. beta-glucuronidase reaction product export thiomethyl-conjugate-acetaminophen, periplasmatic
   thiomethyl-conjugate-acetaminophen [cytosol] → thiomethyl-conjugate-acetaminophen [periplasm]

1082. thiomethyl-conjugate-acetaminophen diffusion extracellular to periplasm
   thiomethyl-conjugate-acetaminophen [extracellular space] ⇌ thiomethyl-conjugate-acetaminophen [periplasm]

1083. Trimethylamine N-oxide diffusion extracellular to periplasm
   Trimethylamine N-oxide [extracellular space] ⇌ Trimethylamine N-oxide [periplasm]

1084. trimethylamine diffusion extracellular to periplasm
   trimethylamine [extracellular space] ⇌ trimethylamine [periplasm]

1085. Tolcapone N-Acetyl Amino Glucuronide diffusion extracellular to periplasm
   Tolcapone N-Acetyl Amino Glucuronide [extracellular space] ⇌ Tolcapone N-Acetyl Amino Glucuronide [periplasm]

1086. Glucuronate transport in via proton symport Tolcapone N-Acetyl Amino Glucuronide, periplasmatic
   H+ [periplasm] + Tolcapone N-Acetyl Amino Glucuronide [periplasm] → H+ [cytosol] + Tolcapone N-Acetyl Amino Glucuronide [cytosol]

1087. beta-glucuronidase reaction product export Tolcapone N-Acetyl Amino Metabolite, periplasmatic
   Tolcapone N-Acetyl Amino Metabolite [cytosol] → Tolcapone N-Acetyl Amino Metabolite [periplasm]

1088. Tolcapone N-Acetyl Amino Metabolite diffusion extracellular to periplasm
   Tolcapone N-Acetyl Amino Metabolite [extracellular space] ⇌ Tolcapone N-Acetyl Amino Metabolite [periplasm]

1089. Tolcapone Amine Glucuronide diffusion extracellular to periplasm
   Tolcapone Amine Glucuronide [extracellular space] ⇌ Tolcapone Amine Glucuronide [periplasm]

1090. Glucuronate transport in via proton symport Tolcapone Amine Glucuronide, periplasmatic
   H+ [periplasm] + Tolcapone Amine Glucuronide [periplasm] → H+ [cytosol] + Tolcapone Amine Glucuronide [cytosol]

1091. beta-glucuronidase reaction product export Tolcapone Amine Derivative, periplasmatic
   Tolcapone Amine Derivative [cytosol] → Tolcapone Amine Derivative [periplasm]

1092. Tolcapone Amine Derivative diffusion extracellular to periplasm
   Tolcapone Amine Derivative [extracellular space] ⇌ Tolcapone Amine Derivative [periplasm]

1093. Tolcapone 3-Beta-D-Glucuronide diffusion extracellular to periplasm
   Tolcapone 3-Beta-D-Glucuronide [extracellular space] ⇌ Tolcapone 3-Beta-D-Glucuronide [periplasm]

1094. Glucuronate transport in via proton symport Tolcapone 3-Beta-D-Glucuronide, periplasmatic
   H+ [periplasm] + Tolcapone 3-Beta-D-Glucuronide [periplasm] → H+ [cytosol] + Tolcapone 3-Beta-D-Glucuronide [cytosol]

1095. beta-glucuronidase reaction product export Tolcapone?Ñ?è, periplasmatic
   Tolcapone [cytosol] → Tolcapone [periplasm]

1096. Tolcapone?Ñ?è diffusion extracellular to periplasm
   Tolcapone [extracellular space] ⇌ Tolcapone [periplasm]

1097. beta-glucuronidase reaction product export Tempol Hydroxylamine, periplasmatic
   Tempol Hydroxylamine [cytosol] → Tempol Hydroxylamine [periplasm]

1098. Tempol Hydroxylamine diffusion extracellular to periplasm
   Tempol Hydroxylamine [extracellular space] ⇌ Tempol Hydroxylamine [periplasm]

1099. Tempol 1-O-Glucuronide And 4-O-Glucoside diffusion extracellular to periplasm
   Tempol 1-O-Glucuronide And 4-O-Glucoside [extracellular space] ⇌ Tempol 1-O-Glucuronide And 4-O-Glucoside [periplasm]

1100. Glucuronate transport in via proton symport Tempol 1-O-Glucuronide And 4-O-Glucoside, periplasmatic
   H+ [periplasm] + Tempol 1-O-Glucuronide And 4-O-Glucoside [periplasm] → H+ [cytosol] + Tempol 1-O-Glucuronide And 4-O-Glucoside [cytosol]

1101. Tempol 4-O-Glucuronide diffusion extracellular to periplasm
   Tempol 4-O-Glucuronide [extracellular space] ⇌ Tempol 4-O-Glucuronide [periplasm]

1102. Glucuronate transport in via proton symport Tempol 4-O-Glucuronide, periplasmatic
   H+ [periplasm] + Tempol 4-O-Glucuronide [periplasm] → H+ [cytosol] + Tempol 4-O-Glucuronide [cytosol]

1103. beta-glucuronidase reaction product export Tempol 4-O-Glucoside, periplasmatic
   Tempol 4-O-Glucoside [cytosol] → Tempol 4-O-Glucoside [periplasm]

1104. Tempol 4-O-Glucoside diffusion extracellular to periplasm
   Tempol 4-O-Glucoside [extracellular space] ⇌ Tempol 4-O-Glucoside [periplasm]

1105. Trehalose diffusion extracellular to periplasm
   Trehalose [extracellular space] ⇌ Trehalose [periplasm]

1106. trehalose transport via PEP:Pyr PTS, periplasmatic, EC 2.7.1.69
   Phosphoenolpyruvate [cytosol] + Trehalose [periplasm] → Pyruvate [cytosol] + alpha,alpha-Trehalose 6-phosphate [cytosol]

1107. L-tryptophan diffusion extracellular to periplasm
   L-tryptophan [extracellular space] ⇌ L-tryptophan [periplasm]

1108. L-tryptophan reversible transport via proton symport, periplasmatic
   H+ [periplasm] + L-tryptophan [periplasm] ⇌ H+ [cytosol] + L-tryptophan [cytosol]

1109. thiomethyl-sulphoxide-acetaminophen-glucuronide diffusion extracellular to periplasm
   thiomethyl-sulphoxide-acetaminophen-glucuronide [extracellular space] ⇌ thiomethyl-sulphoxide-acetaminophen-glucuronide [periplasm]

1110. Glucuronate transport in via proton symport thiomethyl-sulphoxide-acetaminophen-glucuronide, periplasmatic
   H+ [periplasm] + thiomethyl-sulphoxide-acetaminophen-glucuronide [periplasm] → H+ [cytosol] + thiomethyl-sulphoxide-acetaminophen-glucuronide [cytosol]

1111. thiosulfate(2-) diffusion extracellular to periplasm
   thiosulfate(2-) [extracellular space] ⇌ thiosulfate(2-) [periplasm]

1112. thiosulfate transport via ABC system, periplasmatic, EC 3.6.3.25
   ATP [cytosol] + H2O [cytosol] + thiosulfate(2-) [periplasm] → ADP [cytosol] + H+ [cytosol] + phosphate [cytosol] + thiosulfate(2-) [cytosol]

1113. tetradecanoate (n-C14:0) diffusion extracellular to periplasm
   tetradecanoate (n-C14:0) [extracellular space] ⇌ tetradecanoate (n-C14:0) [periplasm]

1114. Tetradecanoate transport via proton symport, periplasmatic
   H+ [periplasm] + tetradecanoate (n-C14:0) [periplasm] → H+ [cytosol] + tetradecanoate (n-C14:0) [cytosol]

1115. L-tyrosine diffusion extracellular to periplasm
   L-tyrosine [extracellular space] ⇌ L-tyrosine [periplasm]

1116. L-tyrosine reversible transport via proton symport, periplasmatic
   H+ [periplasm] + L-tyrosine [periplasm] ⇌ H+ [cytosol] + L-tyrosine [cytosol]

1117. uracil diffusion extracellular to periplasm
   uracil [extracellular space] ⇌ uracil [periplasm]

1118. uracil transport in via proton symport, periplasmatic
   H+ [periplasm] + uracil [periplasm] → H+ [cytosol] + uracil [cytosol]

1119. Uridine diffusion extracellular to periplasm
   Uridine [extracellular space] ⇌ Uridine [periplasm]

1120. Uridine Transport in via Proton Symport Reversible, periplasmatic
   H+ [periplasm] + Uridine [periplasm] ⇌ H+ [cytosol] + Uridine [cytosol]

1121. Uridine Transport in via Sodium Symport, periplasmatic
   Sodium [periplasm] + Uridine [periplasm] → Sodium [cytosol] + Uridine [cytosol]

1122. L-valine diffusion extracellular to periplasm
   L-valine [extracellular space] ⇌ L-valine [periplasm]

1123. L-valine transport via ABC system, periplasmatic
   ATP [cytosol] + H2O [cytosol] + L-valine [periplasm] → ADP [cytosol] + H+ [cytosol] + phosphate [cytosol] + L-valine [cytosol]

1124. L-valine reversible transport via proton symport, periplasmatic
   H+ [periplasm] + L-valine [periplasm] ⇌ H+ [cytosol] + L-valine [cytosol]

1125. Xanthine diffusion extracellular to periplasm
   Xanthine [extracellular space] ⇌ Xanthine [periplasm]

1126. xanthine transport in via proton symport, periplasmatic
   H+ [periplasm] + Xanthine [periplasm] → H+ [cytosol] + Xanthine [cytosol]

1127. aldehydo-D-xylose diffusion extracellular to periplasm
   aldehydo-D-xylose [extracellular space] ⇌ aldehydo-D-xylose [periplasm]

1128. D-xylose transport via ABC system, periplasmatic
   ATP [cytosol] + H2O [cytosol] + aldehydo-D-xylose [periplasm] → ADP [cytosol] + H+ [cytosol] + phosphate [cytosol] + aldehydo-D-xylose [cytosol]

1129. D-Xylose Reversible Transport, periplasmatic
   aldehydo-D-xylose [periplasm] ⇌ aldehydo-D-xylose [cytosol]

1130. Zinc diffusion extracellular to periplasm
   Zinc [extracellular space] ⇌ Zinc [periplasm]

1131. zinc transport via ABC system, periplasmatic, EC 3.6.3.5
   ATP [cytosol] + H2O [cytosol] + Zinc [periplasm] → ADP [cytosol] + H+ [cytosol] + phosphate [cytosol] + Zinc [cytosol]

Subsystem: Transport, periplasmatic